Path2Models BMID000000141928: Tyrosine metabolism
Organism: Pelagibacter ubique (strain HTCC1062)
7 reactions and 8 genes.
The model assigns no subsystems; reactions are grouped by the KEGG pathway of their KEGG reaction, so a group may be only a fragment of its pathway. Arrows are two-way because the pipeline did not curate directions.

1. Succinate-semialdehyde:NADP+ oxidoreductase (MNXR4910_i), EC 1.2.1.16, 1.2.1.79
   2 H(+) + succinate(2-) + NADPH <=> 4-oxobutanoate + H2O + NADP(+)  (intracellular)
   Genes: SAR11_RS03860 [SAR11_0766]

2. Succinate-semialdehyde:NAD+ oxidoreductase (MNXR4909_i), EC 1.2.1.16, 1.2.1.24
   2 H(+) + NADH(2-) + succinate(2-) <=> 4-oxobutanoate + H2O + NAD(+)  (intracellular)
   Genes: SAR11_RS03860 [SAR11_0766]

3. 3,4-dihydroxyphenylethyleneglycol:NAD+ oxidoreductase (MNXR111_i), EC 1.1.1.1
   3,4-dihydroxyphenylethyleneglycol + NAD(+) <=> H(+) + NADH(2-) + 3,4-dihydroxymandelaldehyde  (intracellular)
   Genes: SAR11_RS01355 [SAR11_0272] or SAR11_RS02690 [SAR11_0529] or SAR11_RS06235 [SAR11_1244] or SAR11_RS06445 [SAR11_1287]

4. L-tyrosine:2-oxoglutarate aminotransferase (MNXR32524_i), EC 2.6.1.1, 2.6.1.5, 2.6.1.57, 2.6.1.9
   2-oxoglutarate + L-tyrosine zwitterion <=> 3-(4-hydroxyphenyl)pyruvate + L-glutamate  (intracellular)
   Genes: SAR11_RS00410 [SAR11_0080] or hisC [SAR11_0216]

5. L-Tyrosine:oxygen oxidoreductase (deaminating) (MNXR14134_i), EC 1.4.3.2
   H(+) + H2O + dioxygen + L-tyrosine zwitterion <=> H(+) + NH4(+) + 3-(4-hydroxyphenyl)pyruvate + hydrogen peroxide  (intracellular)
   Genes: SAR11_RS00410 [SAR11_0080] or hisC [SAR11_0216]

6. L-tyrosine:pyruvate aminotransferase (MNXR18726_i), EC 2.6.1.58
   pyruvate + L-tyrosine zwitterion <=> 3-(4-hydroxyphenyl)pyruvate + L-alanine zwitterion  (intracellular)
   Genes: SAR11_RS00410 [SAR11_0080] or hisC [SAR11_0216]

7. R03943 (MNXR41372_i), EC 2.1.1.-
   H(+) + S-adenosyl-L-homocysteine + Hordenine <=> S-adenosyl-L-methionine + N-methyltyraminium  (intracellular)
   Genes: SAR11_RS05375 [SAR11_1075]

Genes: SAR11_RS03860, SAR11_RS01355, SAR11_RS02690, SAR11_RS06235, SAR11_RS06445, SAR11_RS00410, hisC, SAR11_RS05375